Galactose metabolism in Lacticaseibacillus rhamnosus
Subsystem of Lactobacillus rhamnosus L31 (Tjmoutinho/Lactobacillus), a genome-scale metabolic model of Lacticaseibacillus rhamnosus. It holds 15 reactions and 22 genes.
The model file names no subsystems; reactions are grouped by the subsystem or pathway that their identifiers have in BiGG, VMH, KEGG or MetaCyc, so a group may be only a fragment of its pathway.

1. D-Galactonate hydro-lyase, EC 4.2.1.6
   D-Galactonate => H2O + 2-Dehydro-3-deoxy-D-galactonate  (cytosol)
   Genes: 1390386_._3_._peg_._2485 or 1390386_._3_._peg_._2485

2. UDPglucose 4-epimerase, EC 5.1.3.2
   UDP-glucose <=> UDP-galactose  (cytosol)
   Genes: 1390386_._3_._peg_._1156 or 1390386_._3_._peg_._2689

3. UTP:alpha-D-galactose-1-phosphate uridylyltransferase, EC 2.7.7.10
   UTP + D-Galactose 1-phosphate <=> PPi + UDP-galactose  (cytosol)
   Genes: 1390386_._3_._peg_._2690

4. a-galactosidase (stachyose), EC 3.2.1.22
   H2O + Stachyose => Galactose + Melitose  (cytosol)
   Genes: 1390386_._3_._peg_._1231 or 1390386_._3_._peg_._221

5. melibiose galactohydrolase, EC 3.2.1.22
   H2O + Melibiose <=> D-Glucose + Galactose  (cytosol)
   Genes: 1390386_._3_._peg_._1231 or 1390386_._3_._peg_._221

6. ATP:D-galactose 1-phosphotransferase, EC 2.7.1.6
   ATP + Galactose <=> ADP + H+ + D-Galactose 1-phosphate  (cytosol)
   Genes: 1390386_._3_._peg_._2688

7. Raffinose galactohydrolase, EC 3.2.1.22
   H2O + Melitose => Sucrose + Galactose  (cytosol)
   Genes: 1390386_._3_._peg_._1231 or 1390386_._3_._peg_._221

8. sucrose glucohydrolase, EC 3.2.1.10, 3.2.1.20, 3.2.1.48
   H2O + Sucrose => D-Glucose + D-Fructose  (cytosol)
   Genes: (1390386_._3_._peg_._1831 or 1390386_._3_._peg_._2501) or (1390386_._3_._peg_._1019 or 1390386_._3_._peg_._1804 or 1390386_._3_._peg_._1909)

9. Lactose 6-phosphate 6-phosphogalactohydrolase, EC 3.2.1.85
   H2O + Lactose-6-phosphate => beta-D-Glucose + 6-Phospho-D-galactose  (cytosol)
   Genes: 1390386_._3_._peg_._2686

10. D-Galactose 6-phosphate ketol-isomerase, EC 5.3.1.26
   6-Phospho-D-galactose <=> D-Tagatose 6-phosphate  (cytosol)
   Genes: 1390386_._3_._peg_._2696 or 1390386_._3_._peg_._2695 or 1390386_._3_._peg_._1850

11. UTP:D-Tagatose 6-phosphate 1-phosphotransferase, EC 2.7.1.11
   UTP + D-Tagatose 6-phosphate <=> UDP + H+ + D-Tagatose 1,6-biphosphate  (cytosol)
   Genes: 1390386_._3_._peg_._408

12. CTP:D-Tagatose 6-phosphate 1-phosphotransferase, EC 2.7.1.11
   CTP + D-Tagatose 6-phosphate <=> H+ + CDP + D-Tagatose 1,6-biphosphate  (cytosol)
   Genes: 1390386_._3_._peg_._408

13. ATP:D-tagatose-6-phosphate 1-phosphotransferase, EC 2.7.1.11, 2.7.1.144, 2.7.1.56
   ATP + D-Tagatose 6-phosphate <=> ADP + H+ + D-Tagatose 1,6-biphosphate  (cytosol)
   Genes: ((1390386_._3_._peg_._1799 or 1390386_._3_._peg_._2396 or 1390386_._3_._peg_._2694) and 1390386_._3_._peg_._553) or 1390386_._3_._peg_._568 or 1390386_._3_._peg_._408 or 1390386_._3_._peg_._2688

14. ITP:D-Tagatose 6-phosphate 1-phosphotransferase, EC 2.7.1.11
   ITP + D-Tagatose 6-phosphate <=> H+ + IDP + D-Tagatose 1,6-biphosphate  (cytosol)
   Genes: 1390386_._3_._peg_._408

15. rxn03838, EC 3.2.1.22
   H2O + Manninotriose => Galactose + Melibiose  (cytosol)
   Genes: 1390386_._3_._peg_._1231 or 1390386_._3_._peg_._221